One subsystem of 1496.17315.PATRIC.KEGGprot.bhi (csbl/cdifficile_diet_interactions), a genome-scale metabolic model of an organism or community that the file does not name: 3 reactions and 3 genes.
The model file names no subsystems; reactions are grouped by the subsystem or pathway that their identifiers have in BiGG, VMH, KEGG or MetaCyc, so a group may be only a fragment of its pathway.
Gene identifiers with a prefix, such as pdx:Psed_0821, appear to be sequence matches in KEGG and can belong to other species.

reaction | equation | compartment | EC | gene rule | PMID
4-fluoromuconolactone lyase (decyclizing) | 4-Fluoromuconolactone -> 3-Fluoro-cis,cis-muconate + H+ | cytosol | 5.5.1.1 | pdx:Psed_0821 | -
5-fluoromuconolactone lactonohydrolase | 5-Fluoromuconolactone + H2O <-> F- + 2 H+ + Maleylacetate | cytosol | 3.1.1.45 | pla:Plav_2252 or mgy:MGMSRv2__3679 | -
4-fluoromuconolactone lactonohydrolase | H2O + 4-Fluoromuconolactone <-> 2 H+ + F- + Maleylacetate | cytosol | 3.1.1.45 | pla:Plav_2252 or mgy:MGMSRv2__3679 | -

Genes: pdx:Psed_0821, pla:Plav_2252, mgy:MGMSRv2__3679

Subsystem: Fluorobenzoate degradation